One subsystem of Oscillatoria-nigro-viridis (paromita98/RECONSTRUCTION-OF-GENOME-SCALE-METABOLIC-MODEL), a genome-scale metabolic model of an organism or community that the file does not name: 4 reactions and 1 gene.

reaction | equation | compartment | EC | gene rule | PMID
hydrogen-peroxide:hydrogen-peroxide oxidoreductase | 2 H2O2 => 2 H2O + O2 | cytosol | 1.11.1.6, 1.11.1.21 | NC_019729_1_6816612_6815164 | -
methanol:hydrogen-peroxide oxidoreductase | H2O2 + Methanol => 2 H2O + Formaldehyde | cytosol | 1.11.1.6, 1.11.1.21 | NC_019729_1_6816612_6815164 | -
Methanol:oxygen oxidereductase | O2 + Methanol => H2O2 + Formaldehyde | cytosol | 1.1.3.13, 1.1.3.31 | - | -
Hydorogen-peroxide:hydrogen-peroxide oxidoreductase | 4 O2 + 2 3-Hydroxyanthranilate => 2 H+ + 2 H2O2 + 2 O2- + Cinnavalininate | cytosol | 1.11.1.6, 1.11.1.21 | NC_019729_1_6816612_6815164 | -

Subsystem: methanol oxidation to formaldehyde IV